One subsystem of Model Exported from COBRA Toolbox (emilpaulitz/PCM), a genome-scale metabolic model of an organism or community that the file does not name: 45 reactions and 21 genes.

1. AGN dehydratase, EC 4.2.1.91
   H+, proton + Arogenate -> H2O, water + CO2, carbon dioxide + Phenylalanine  (chloroplast)
   Genes: ATBur_0_1G17060

2. prephenate hydro-lyase (decarboxylating; phenylpyruvate-forming) (reversible), EC 4.2.1.91
   H2O, water + Phenylpyruvate + CO2, carbon dioxide -> H+, proton + Prephenate  (chloroplast)
   Genes: ATBur_0_1G17060

3. AGN dehydratase, EC 4.2.1.91
   H+, proton + Arogenate -> H2O, water + CO2, carbon dioxide + Phenylalanine  (chloroplast)
   Genes: ATBur_0_2G26980

4. prephenate hydro-lyase (decarboxylating; phenylpyruvate-forming) (reversible), EC 4.2.1.91
   H2O, water + Phenylpyruvate + CO2, carbon dioxide -> H+, proton + Prephenate  (chloroplast)
   Genes: ATBur_0_2G26980

5. AGN dehydratase, EC 4.2.1.91
   H+, proton + Arogenate -> H2O, water + CO2, carbon dioxide + Phenylalanine  (chloroplast)
   Genes: ATBur_0_3G16960

6. prephenate hydro-lyase (decarboxylating; phenylpyruvate-forming) (reversible), EC 4.2.1.91
   H2O, water + Phenylpyruvate + CO2, carbon dioxide -> H+, proton + Prephenate  (chloroplast)
   Genes: ATBur_0_3G16960

7. AGN dehydratase, EC 4.2.1.91
   H+, proton + Arogenate -> H2O, water + CO2, carbon dioxide + Phenylalanine  (chloroplast)
   Genes: ATBur_0_5G29420

8. prephenate hydro-lyase (decarboxylating; phenylpyruvate-forming) (reversible), EC 4.2.1.91
   H2O, water + Phenylpyruvate + CO2, carbon dioxide -> H+, proton + Prephenate  (chloroplast)
   Genes: ATBur_0_5G29420

9. L-arogenate hydro-lyase (decarboxylating; L-phenylalanine-forming)
   H+, proton + Arogenate -> H2O, water + CO2, carbon dioxide + Phenylalanine  (chloroplast)
   Genes: ATBur_0_1G17060
   Note: Evidence and GPR from Uniprot or BRENDA

10. L-Phenylalanine:2-oxoglutarate aminotransferase, EC 2.6.1.1, 2.6.1.9
   alpha-Ketoglutarate, 2-Oxoglutarate + Phenylalanine -> Glutamate + Phenylpyruvate  (chloroplast)
   Genes: ATBur_0_2G21850

11. L-Phenylalanine:2-oxoglutarate aminotransferase (reversible), EC 2.6.1.1, 2.6.1.9
   Glutamate + Phenylpyruvate -> alpha-Ketoglutarate, 2-Oxoglutarate + Phenylalanine  (chloroplast)
   Genes: ATBur_0_2G21850

12. L-Phenylalanine:2-oxoglutarate aminotransferase, EC 2.6.1.1, 2.6.1.9
   alpha-Ketoglutarate, 2-Oxoglutarate + Phenylalanine -> Glutamate + Phenylpyruvate  (chloroplast)
   Genes: ATBur_0_4G39080

13. L-Phenylalanine:2-oxoglutarate aminotransferase (reversible), EC 2.6.1.1, 2.6.1.9
   Glutamate + Phenylpyruvate -> alpha-Ketoglutarate, 2-Oxoglutarate + Phenylalanine  (chloroplast)
   Genes: ATBur_0_4G39080

14. L-arogenate:2-oxoglutarate aminotransferase, EC 2.6.1.79
   alpha-Ketoglutarate, 2-Oxoglutarate + Arogenate -> Glutamate + Prephenate  (chloroplast)
   Genes: ATBur_0_2G21850

15. L-arogenate:2-oxoglutarate aminotransferase (reversible), EC 2.6.1.79
   Glutamate + Prephenate -> alpha-Ketoglutarate, 2-Oxoglutarate + Arogenate  (chloroplast)
   Genes: ATBur_0_2G21850

16. L-arogenate hydro-lyase (decarboxylating; L-phenylalanine-forming)
   H+, proton + Arogenate -> H2O, water + CO2, carbon dioxide + Phenylalanine  (chloroplast)
   Genes: ATBur_0_2G26980
   Note: Evidence and GPR from Uniprot or BRENDA

17. L-arogenate hydro-lyase (decarboxylating; L-phenylalanine-forming)
   H+, proton + Arogenate -> H2O, water + CO2, carbon dioxide + Phenylalanine  (chloroplast)
   Genes: ATBur_0_3G16960
   Note: Evidence and GPR from Uniprot or BRENDA

18. L-arogenate:NADP+ oxidoreductase, EC 1.3.1.78
   Nicotinamide adenine dinucleotide phosphate + Arogenate -> Nicotinamide adenine dinucleotide phosphate - reduced + L-Tyrosine + CO2, carbon dioxide  (chloroplast)
   Genes: ATBur_0_1G24340

19. L-arogenate:2-oxoglutarate aminotransferase
   Oxaloacetate + Arogenate -> Aspartate + Prephenate  (chloroplast)
   Genes: ATBur_0_2G21850
   Note: Imported from aragem model, gpr from Uniprot

20. L-arogenate:2-oxoglutarate aminotransferase (reversible)
   Aspartate + Prephenate -> Oxaloacetate + Arogenate  (chloroplast)
   Genes: ATBur_0_2G21850
   Note: Imported from aragem model, gpr from Uniprot

21. prephenate hydro-lyase (decarboxylating; phenylpyruvate-forming), EC 4.2.1.91
   H+, proton + Prephenate -> H2O, water + Phenylpyruvate + CO2, carbon dioxide  (chloroplast)
   Genes: ATBur_0_1G17060

22. prephenate hydro-lyase (decarboxylating; phenylpyruvate-forming), EC 4.2.1.91
   H+, proton + Prephenate -> H2O, water + Phenylpyruvate + CO2, carbon dioxide  (chloroplast)
   Genes: ATBur_0_2G26980

23. prephenate hydro-lyase (decarboxylating; phenylpyruvate-forming), EC 4.2.1.91
   H+, proton + Prephenate -> H2O, water + Phenylpyruvate + CO2, carbon dioxide  (chloroplast)
   Genes: ATBur_0_3G16960

24. prephenate hydro-lyase (decarboxylating; phenylpyruvate-forming), EC 4.2.1.91
   H+, proton + Prephenate -> H2O, water + Phenylpyruvate + CO2, carbon dioxide  (chloroplast)
   Genes: ATBur_0_5G29420

25. Chorismate pyruvatemutase (reversible), EC 5.4.99.5
   Prephenate -> Chorismate  (chloroplast)
   Genes: ATBur_0_3G38050

26. Chorismate pyruvate-lyase (amino-accepting), EC 4.1.3.27
   Glutamine + Chorismate -> Pyruvate + Glutamate + H+, proton + Anthranilate  (chloroplast)
   Genes: ATBur_0_2G28700 and At1g24807 and At3g55870 and At5g57890
   Note: GPR curated from Uniprot stating that this enzyme is aheterotetramer, and a phylogenetic tree from an MSA of allgenes from KEGG associated to this reaction to find out whichof the genes not manually curated in Uniprot is an isoform ofwhich manually curated subunit.

27. (1S,2R)-1-C-(indol-3-yl)glycerol 3-phosphate D-glyceraldehyde-3-phosphate-lyase (reversible), EC 4.2.1.20
   2 H+, proton + Glyceraldehyde 3-phosphate + Indole -> Indoleglycerol phosphate  (chloroplast)
   Genes: ATBur_0_3G49860 and ATBur_0_4G34240

28. (1S,2R)-1-C-(indol-3-yl)glycerol 3-phosphate D-glyceraldehyde-3-phosphate-lyase, EC 4.2.1.20
   Indoleglycerol phosphate -> 2 H+, proton + Glyceraldehyde 3-phosphate + Indole  (chloroplast)
   Genes: ATBur_0_3G49860 and ATBur_0_4G34240

29. (1S,2R)-1-C-(indol-3-yl)glycerol 3-phosphate D-glyceraldehyde-3-phosphate-lyase (reversible), EC 4.2.1.20
   2 H+, proton + Glyceraldehyde 3-phosphate + Indole -> Indoleglycerol phosphate  (chloroplast)
   Genes: ATBur_0_3G49860 and ATBur_0_5G53590

30. (1S,2R)-1-C-(indol-3-yl)glycerol 3-phosphate D-glyceraldehyde-3-phosphate-lyase, EC 4.2.1.20
   Indoleglycerol phosphate -> 2 H+, proton + Glyceraldehyde 3-phosphate + Indole  (chloroplast)
   Genes: ATBur_0_3G49860 and ATBur_0_5G53590

31. N-(5-Phospho-beta-D-ribosyl)anthranilate ketol-isomerase, EC 5.3.1.24
   3 H+, proton + N-(5-Phospho-D-ribosyl)anthranilate -> 1-(2-Carboxyphenylamino)-1-deoxy-D-ribulose 5-phosphate  (chloroplast)
   Genes: ATBur_0_1G36100

32. 1-(2-Carboxyphenylamino)-1-deoxy-D-ribulose-5-phosphate carboxy-lyase(cyclizing), EC 4.1.1.48
   1-(2-Carboxyphenylamino)-1-deoxy-D-ribulose 5-phosphate -> H2O, water + Indoleglycerol phosphate + CO2, carbon dioxide  (chloroplast)

33. L-serine hydro-lyase [adding 1-C-(indol-3-yl)glycerol 3-phosphate; L-tryptophan and glyceraldehyde-3-phosphate-forming], EC 4.2.1.20
   Indoleglycerol phosphate + Serine -> H2O, water + L-Tryptophan + 2 H+, proton + Glyceraldehyde 3-phosphate  (chloroplast)
   Genes: ATBur_0_3G49860 and ATBur_0_4G34240

34. N-(5-Phospho-beta-D-ribosyl)anthranilate ketol-isomerase, EC 5.3.1.24
   3 H+, proton + N-(5-Phospho-D-ribosyl)anthranilate -> 1-(2-Carboxyphenylamino)-1-deoxy-D-ribulose 5-phosphate  (chloroplast)
   Genes: ATBur_0_5G14430

35. L-serine hydro-lyase [adding 1-C-(indol-3-yl)glycerol 3-phosphate; L-tryptophan and glyceraldehyde-3-phosphate-forming], EC 4.2.1.20
   Indoleglycerol phosphate + Serine -> H2O, water + L-Tryptophan + 2 H+, proton + Glyceraldehyde 3-phosphate  (chloroplast)
   Genes: ATBur_0_3G49860 and ATBur_0_5G53590

36. L-serine hydro-lyase (adding indole; L-tryptophan-forming), EC 4.2.1.20
   Indole + Serine -> H2O, water + L-Tryptophan  (chloroplast)
   Genes: ATBur_0_3G49860 and ATBur_0_4G34240

37. L-serine hydro-lyase (adding indole; L-tryptophan-forming), EC 4.2.1.20
   Indole + Serine -> H2O, water + L-Tryptophan  (chloroplast)
   Genes: ATBur_0_3G49860 and ATBur_0_5G53590

38. N-(5-Phospho-D-ribosyl)anthranilate:pyrophosphate phosphoribosyl-transferase (reversible), EC 2.4.2.18
   Anthranilate + 5-Phosphoribosyl 1-pyrophosphate -> Diphosphate, Pyrophosphate + N-(5-Phospho-D-ribosyl)anthranilate  (chloroplast)
   Genes: ATBur_0_5G25720

39. N-(5-Phospho-D-ribosyl)anthranilate:pyrophosphate phosphoribosyl-transferase, EC 2.4.2.18
   Diphosphate, Pyrophosphate + N-(5-Phospho-D-ribosyl)anthranilate -> Anthranilate + 5-Phosphoribosyl 1-pyrophosphate  (chloroplast)
   Genes: ATBur_0_5G25720

40. Chorismate pyruvate-lyase (amino-accepting), EC 4.1.3.27
   Glutamine + Chorismate -> Pyruvate + Glutamate + H+, proton + Anthranilate  (chloroplast)
   Genes: ATBur_0_2G28700 and At1g24909 and At3g55870 and At5g57890
   Note: GPR curated from Uniprot stating that this enzyme is aheterotetramer, and a phylogenetic tree from an MSA of allgenes from KEGG associated to this reaction to find out whichof the genes not manually curated in Uniprot is an isoform ofwhich manually curated subunit.

41. Chorismate pyruvate-lyase (amino-accepting), EC 4.1.3.27
   Glutamine + Chorismate -> Pyruvate + Glutamate + H+, proton + Anthranilate  (chloroplast)
   Genes: ATBur_0_2G28700 and At1g25220 and At3g55870 and At5g57890
   Note: GPR curated from Uniprot stating that this enzyme is aheterotetramer, and a phylogenetic tree from an MSA of allgenes from KEGG associated to this reaction to find out whichof the genes not manually curated in Uniprot is an isoform ofwhich manually curated subunit.

42. Chorismate pyruvate-lyase (amino-accepting), EC 4.1.3.27
   Glutamine + Chorismate -> Pyruvate + Glutamate + H+, proton + Anthranilate  (chloroplast)
   Genes: ATBur_0_2G28700 and At1g24807 and At5g05730 and At5g57890
   Note: GPR curated from Uniprot stating that this enzyme is aheterotetramer, and a phylogenetic tree from an MSA of allgenes from KEGG associated to this reaction to find out whichof the genes not manually curated in Uniprot is an isoform ofwhich manually curated subunit.

43. Chorismate pyruvate-lyase (amino-accepting), EC 4.1.3.27
   Glutamine + Chorismate -> Pyruvate + Glutamate + H+, proton + Anthranilate  (chloroplast)
   Genes: ATBur_0_2G28700 and At1g24909 and At5g05730 and At5g57890
   Note: GPR curated from Uniprot stating that this enzyme is aheterotetramer, and a phylogenetic tree from an MSA of allgenes from KEGG associated to this reaction to find out whichof the genes not manually curated in Uniprot is an isoform ofwhich manually curated subunit.

44. Chorismate pyruvate-lyase (amino-accepting), EC 4.1.3.27
   Glutamine + Chorismate -> Pyruvate + Glutamate + H+, proton + Anthranilate  (chloroplast)
   Genes: ATBur_0_2G28700 and At1g25220 and At5g05730 and At5g57890
   Note: GPR curated from Uniprot stating that this enzyme is aheterotetramer, and a phylogenetic tree from an MSA of allgenes from KEGG associated to this reaction to find out whichof the genes not manually curated in Uniprot is an isoform ofwhich manually curated subunit.

45. Chorismate pyruvatemutase, EC 5.4.99.5
   Chorismate -> Prephenate  (chloroplast)
   Genes: ATBur_0_3G38050

Genes: ATBur_0_1G17060, ATBur_0_2G26980, ATBur_0_3G16960, ATBur_0_5G29420, ATBur_0_3G49860, ATBur_0_4G34240, ATBur_0_5G53590, ATBur_0_2G21850, ATBur_0_4G39080, ATBur_0_1G24340, ATBur_0_2G28700, At1g24807, At3g55870, At5g57890, At1g24909, At1g25220, At5g05730, ATBur_0_5G25720, ATBur_0_3G38050, ATBur_0_1G36100, ATBur_0_5G14430

Subsystem: Phenylalanine, tyrosine and tryptophan biosynthesis